KBase model GCF_000973505.1: Reactions with no subsystem (part 2 of 2)
Organism: Blochmannia endosymbiont of Polyrhachis (Hedomyrma) turneri
179 reactions and 120 genes.

- NADPH + H+ + 13-methyl-3-oxo-tetra-decanoyl-ACP <-> NADP + 13-methyl-3-hydroxy-tetra-decanoyl-ACP in the cytosol. 13-methyl-3-oxo-tetra-decanoyl-ACP:NADP+ oxidoreductase (EC 1.1.1.0), encoded by BTURN675_RS01945.
- 13-methyl-3-hydroxy-tetra-decanoyl-ACP -> H2O + 13-methyl-trans-tetra-dec-2-enoyl-ACP in the cytosol. 13-methyl-3-hydroxy-tetra-decanoyl-ACP hydro-lyase (EC 4.2.1.0), no gene assigned.
- NADH + H+ + 13-methyl-trans-tetra-dec-2-enoyl-ACP -> NAD + 13-methyl-tetra-decanoyl-ACP in the cytosol. 13-methyl-trans-tetra-dec-2-enoyl-ACP:NAD+ oxidoreductase (A-specific) (EC 1.3.1.0), encoded by BTURN675_RS02050.
- Malonyl-acyl-carrierprotein- + 13-methyl-tetra-decanoyl-ACP -> CO2 + ACP + 15-methyl-3-oxo-hexa-decanoyl-ACP in the cytosol. 13-methyl-tetra-decanoyl-ACP:malonyl-[acyl-carrier-protein] C-acyltransferase (decarboxylating) (EC 2.3.1.0), encoded by BTURN675_RS01955.
- NADPH + H+ + 15-methyl-3-oxo-hexa-decanoyl-ACP <-> NADP + 15-methyl-3-hydroxy-hexa-decanoyl-ACP in the cytosol. 15-methyl-3-oxo-hexa-decanoyl-ACP:NADP+ oxidoreductase (EC 1.1.1.0), encoded by BTURN675_RS01945.
- 15-methyl-3-hydroxy-hexa-decanoyl-ACP -> H2O + 15-methyl-trans-hexa-dec-2-enoyl-ACP in the cytosol. 15-methyl-3-hydroxy-hexa-decanoyl-ACP hydro-lyase (EC 4.2.1.0), no gene assigned.
- NADH + H+ + 15-methyl-trans-hexa-dec-2-enoyl-ACP -> NAD + 15-methyl-hexa-decanoyl-ACP in the cytosol. 15-methyl-trans-hexa-dec-2-enoyl-ACP:NAD+ oxidoreductase (A-specific) (EC 1.3.1.0), encoded by BTURN675_RS02050.
- NADPH + H+ + 4-methyl-3-oxo-pentanoyl-ACP <-> NADP + 4-methyl-3-hydroxy-pentanoyl-ACP in the cytosol. 4-methyl-3-oxo-pentanoyl-ACP:NADP+ oxidoreductase (EC 1.1.1.0), encoded by BTURN675_RS01945.
- NADPH + H+ + 4-methyl-3-oxo-hexanoyl-ACP <-> NADP + 4-methyl-3-hydroxy-hexanoyl-ACP in the cytosol. 4-methyl-3-oxo-hexanoyl-ACP:NADP+ oxidoreductase (EC 1.1.1.0), encoded by BTURN675_RS01945.
- 4-methyl-3-hydroxy-hexanoyl-ACP -> H2O + 4-methyl-trans-hex-2-enoyl-ACP in the cytosol. 4-methyl-3-hydroxy-hexanoyl-ACP hydro-lyase (EC 4.2.1.0), no gene assigned.
- NADH + H+ + 4-methyl-trans-hex-2-enoyl-ACP -> NAD + 4-methyl-hexanoyl-ACP in the cytosol. 4-methyl-trans-hex-2-enoyl-ACP:NAD+ oxidoreductase (A-specific) (EC 1.3.1.0), encoded by BTURN675_RS02050.
- Malonyl-acyl-carrierprotein- + 4-methyl-hexanoyl-ACP -> CO2 + ACP + 6-methyl-3-oxo-octanoyl-ACP in the cytosol. 4-methyl-hexanoyl-ACP:malonyl-[acyl-carrier-protein] C-acyltransferase (decarboxylating) (EC 2.3.1.0), encoded by BTURN675_RS01955.
- NADPH + H+ + 6-methyl-3-oxo-octanoyl-ACP <-> NADP + 6-methyl-3-hydroxy-octanoyl-ACP in the cytosol. 6-methyl-3-oxo-octanoyl-ACP:NADP+ oxidoreductase (EC 1.1.1.0), encoded by BTURN675_RS01945.
- 6-methyl-3-hydroxy-octanoyl-ACP -> H2O + 6-methyl-trans-oct-2-enoyl-ACP in the cytosol. 6-methyl-3-hydroxy-octanoyl-ACP hydro-lyase (EC 4.2.1.0), no gene assigned.
- NADH + H+ + 6-methyl-trans-oct-2-enoyl-ACP -> NAD + 6-methyl-octanoyl-ACP in the cytosol. 6-methyl-trans-oct-2-enoyl-ACP:NAD+ oxidoreductase (A-specific) (EC 1.3.1.0), encoded by BTURN675_RS02050.
- Malonyl-acyl-carrierprotein- + 6-methyl-octanoyl-ACP -> CO2 + ACP + 8-methyl-3-oxo-decanoyl-ACP in the cytosol. 6-methyl-octanoyl-ACP:malonyl-[acyl-carrier-protein] C-acyltransferase (decarboxylating) (EC 2.3.1.0), encoded by BTURN675_RS01955.
- NADPH + H+ + 8-methyl-3-oxo-decanoyl-ACP <-> NADP + 8-methyl-3-hydroxy-decanoyl-ACP in the cytosol. 8-methyl-3-oxo-decanoyl-ACP:NADP+ oxidoreductase (EC 1.1.1.0), encoded by BTURN675_RS01945.
- 8-methyl-3-hydroxy-decanoyl-ACP -> H2O + 8-methyl-trans-dec-2-enoyl-ACP in the cytosol. 8-methyl-3-hydroxy-decanoyl-ACP hydro-lyase (EC 4.2.1.0), no gene assigned.
- NADH + H+ + 8-methyl-trans-dec-2-enoyl-ACP -> NAD + 8-methyl-decanoyl-ACP in the cytosol. 8-methyl-trans-dec-2-enoyl-ACP:NAD+ oxidoreductase (A-specific) (EC 1.3.1.0), encoded by BTURN675_RS02050.
- Malonyl-acyl-carrierprotein- + 8-methyl-decanoyl-ACP -> CO2 + ACP + 10-methyl-3-oxo-dodecanoyl-ACP in the cytosol. 8-methyl-decanoyl-ACP:malonyl-[acyl-carrier-protein] C-acyltransferase (decarboxylating) (EC 2.3.1.0), encoded by BTURN675_RS01955.
- NADPH + H+ + 10-methyl-3-oxo-dodecanoyl-ACP <-> NADP + 10-methyl-3-hydroxy-dodecanoyl-ACP in the cytosol. 10-methyl-3-oxo-dodecanoyl-ACP:NADP+ oxidoreductase (EC 1.1.1.0), encoded by BTURN675_RS01945.
- 10-methyl-3-hydroxy-dodecanoyl-ACP -> H2O + 10-methyl-trans-dodec-2-enoyl-ACP in the cytosol. 10-methyl-3-hydroxy-dodecanoyl-ACP hydro-lyase (EC 4.2.1.0), no gene assigned.
- NADH + H+ + 10-methyl-trans-dodec-2-enoyl-ACP -> NAD + 10-methyl-dodecanoyl-ACP in the cytosol. 10-methyl-trans-dodec-2-enoyl-ACP:NAD+ oxidoreductase (A-specific) (EC 1.3.1.0), encoded by BTURN675_RS02050.
- Malonyl-acyl-carrierprotein- + 10-methyl-dodecanoyl-ACP -> CO2 + ACP + 12-methyl-3-oxo-tetra-decanoyl-ACP in the cytosol. 10-methyl-dodecanoyl-ACP:malonyl-[acyl-carrier-protein] C-acyltransferase (decarboxylating) (EC 2.3.1.0), encoded by BTURN675_RS01955.
- NADPH + H+ + 12-methyl-3-oxo-tetra-decanoyl-ACP <-> NADP + 12-methyl-3-hydroxy-tetra-decanoyl-ACP in the cytosol. 12-methyl-3-oxo-tetra-decanoyl-ACP:NADP+ oxidoreductase (EC 1.1.1.0), encoded by BTURN675_RS01945.
- 12-methyl-3-hydroxy-tetra-decanoyl-ACP -> H2O + 12-methyl-trans-tetra-dec-2-enoyl-ACP in the cytosol. 12-methyl-3-hydroxy-tetra-decanoyl-ACP hydro-lyase (EC 4.2.1.0), no gene assigned.
- NADH + H+ + 12-methyl-trans-tetra-dec-2-enoyl-ACP -> NAD + 12-methyl-tetra-decanoyl-ACP in the cytosol. 12-methyl-trans-tetra-dec-2-enoyl-ACP:NAD+ oxidoreductase (A-specific) (EC 1.3.1.0), encoded by BTURN675_RS02050.
- Malonyl-acyl-carrierprotein- + 12-methyl-tetra-decanoyl-ACP -> CO2 + ACP + 14-methyl-3-oxo-hexa-decanoyl-ACP in the cytosol. 12-methyl-tetra-decanoyl-ACP:malonyl-[acyl-carrier-protein] C-acyltransferase (decarboxylating) (EC 2.3.1.0), encoded by BTURN675_RS01955.
- NADPH + H+ + 14-methyl-3-oxo-hexa-decanoyl-ACP <-> NADP + 14-methyl-3-hydroxy-hexa-decanoyl-ACP in the cytosol. 14-methyl-3-oxo-hexa-decanoyl-ACP:NADP+ oxidoreductase (EC 1.1.1.0), encoded by BTURN675_RS01945.
- 14-methyl-3-hydroxy-hexa-decanoyl-ACP -> H2O + 14-methyl-trans-hexa-dec-2-enoyl-ACP in the cytosol. 14-methyl-3-hydroxy-hexa-decanoyl-ACP hydro-lyase (EC 4.2.1.0), no gene assigned.
- NADH + H+ + 14-methyl-trans-hexa-dec-2-enoyl-ACP -> NAD + 14-methyl-hexa-decanoyl-ACP in the cytosol. 14-methyl-trans-hexa-dec-2-enoyl-ACP:NAD+ oxidoreductase (A-specific) (EC 1.3.1.0), encoded by BTURN675_RS02050.
- -> DNA replication in the cytosol. DNA replication, encoded by BTURN675_RS02495 and BTURN675_RS02055 and BTURN675_RS00075 and BTURN675_RS01440 and BTURN675_RS00085 and BTURN675_RS00080 and BTURN675_RS00140 and BTURN675_RS00260 and BTURN675_RS01925 and BTURN675_RS01335 and BTURN675_RS02330.
- Isopentenyldiphosphate + all-trans-Heptaprenyl diphosphate -> PPi + H+ + Farnesylfarnesylgeraniol in the cytosol. rxn12008 (EC 2.5.1.-), encoded by BTURN675_RS00420. KEGG R05611.
- H2O + gly-asp-L <-> Glycine + L-Aspartate in the cytosol. aminopeptidase (EC 3.4.13.18), encoded by BTURN675_RS01410 or BTURN675_RS00170.
- H2O + Gly-Phe <-> Glycine + L-Phenylalanine in the cytosol. Gly-Phe aminopeptidase (EC 3.4.11.2), encoded by BTURN675_RS01410 or BTURN675_RS00170.
- H2O + L-alanylglycine <-> Glycine + L-Alanine in the cytosol. aminopeptidase (EC 3.4.13.18), encoded by BTURN675_RS01410 or BTURN675_RS00170.
- H2O + Gly-Tyr <-> Glycine + L-Tyrosine in the cytosol. Gly-Try aminopeptidase (EC 3.4.11.2), encoded by BTURN675_RS01410 or BTURN675_RS00170.
- H2O + Gly-Gln <-> Glycine + L-Glutamine in the cytosol. aminopeptidase (EC 3.4.13.18), encoded by BTURN675_RS01410 or BTURN675_RS00170.
- H2O + Gly-Cys <-> Glycine + L-Cysteine in the cytosol. Gly-Cys aminopeptidase (EC 3.4.11.2), encoded by BTURN675_RS01410 or BTURN675_RS00170.
- H2O + gly-glu-L <-> L-Glutamate + Glycine in the cytosol. methionyl aminopeptidase, encoded by BTURN675_RS01410 or BTURN675_RS00170.
- ATP + L-Glutamate + 10-Formyltetrahydrofolate -> ADP + Phosphate + H+ + 10-Formyl-THF-L-glutamate in the cytosol. 10-Formyltetrahydrofolate:L-glutamate ligase (ADP-forming) (EC 6.3.2.12, 6.3.2.17), encoded by BTURN675_RS02425. KEGG R01654.
- H2O + ala-L-glu-L <-> L-Glutamate + L-Alanine in the cytosol. methionyl aminopeptidase, encoded by BTURN675_RS01410 or BTURN675_RS00170.
- 2-Oxoglutarate + 4-Hydroxy-L-glutamate <-> L-Glutamate + 4-Hydroxy-2-oxoglutarate in the cytosol. 4-Hydroxy-L-glutamate:2-oxoglutarate aminotransferase (EC 2.6.1.23), encoded by BTURN675_RS02040. KEGG R03266.
- H2O + ala-L-Thr-L <-> L-Alanine + L-Threonine in the cytosol. methionyl aminopeptidase, encoded by BTURN675_RS01410 or BTURN675_RS00170.
- H2O + Ala-Gln <-> L-Alanine + L-Glutamine in the cytosol. aminopeptidase (EC 3.4.13.18), encoded by BTURN675_RS01410 or BTURN675_RS00170.
- H2O + ala-L-asp-L <-> L-Alanine + L-Aspartate in the cytosol. aminopeptidase (EC 3.4.13.18), encoded by BTURN675_RS01410 or BTURN675_RS00170.
- H2O + Ala-His <-> L-Alanine + L-Histidine in the cytosol. aminopeptidase (EC 3.4.13.18), encoded by BTURN675_RS01410 or BTURN675_RS00170.
- H2O + H+ + met-L-ala-L <-> L-Alanine + L-Methionine in the cytosol. methionyl aminopeptidase, encoded by BTURN675_RS01410 or BTURN675_RS00170.
- H2O + Gly-Met <-> Glycine + L-Methionine in the cytosol. aminopeptidase (EC 3.4.13.18), encoded by BTURN675_RS01410 or BTURN675_RS00170.
- H2O + Gly-Leu <-> Glycine + L-Leucine in the cytosol. Gly-Leu aminopeptidase (EC 3.4.11.2), encoded by BTURN675_RS01410 or BTURN675_RS00170.
- H2O + gly-asn-L <-> Glycine + L-Asparagine in the cytosol. methionyl aminopeptidase, encoded by BTURN675_RS01410 or BTURN675_RS00170.
- S-Adenosyl-homocysteine + H+ + 5-Methyltetrahydropteroyltri-L-glutamate <-> S-Adenosyl-L-methionine + Tetrahydropteroyltri-L-glutamate in the cytosol. Methyltransferase (EC 2.1.1.-), encoded by BTURN675_RS03125.
- S-Adenosyl-L-methionine + Putrescine -> CO2 + 5-Methylthioadenosine + Spermidine in the cytosol. Spermidine synthase, no gene assigned.
- H+ + 5-Methylthioadenosine + L-Homoserine -> H2O + S-Adenosyl-L-methionine in the cytosol. S-Adenosyl-L-methionine hydrolase (EC 3.3.1.2), no gene assigned. KEGG R00175.
- H2O + gly-pro-L -> Glycine + L-Proline in the cytosol. methionyl aminopeptidase, encoded by BTURN675_RS01410 or BTURN675_RS00170.
- NADH + H+ + 14-methyl-trans-pentadec-2-enoyl-ACP -> NAD + 14-methyl-pentadecanoyl-ACP in the cytosol. 14-methyl-trans-pentadec-2-enoyl-ACP:NAD+ oxidoreductase (A-specific) (EC 1.3.1.0), encoded by BTURN675_RS02050.
- Acetyl-CoA + Carboxybiotin-carboxyl-carrier protein -> Malonyl-CoA + Holo-[carboxylase] in the cytosol. Acetyl-CoA:carbon-dioxide ligase (ADP-forming) (EC 6.4.1.2), encoded by BTURN675_RS02430 and BTURN675_RS01330. KEGG R04386.
- NADH + H+ + 10-methyl-trans-undec-2-enoyl-ACP -> NAD + 10-methyl-undecanoyl-ACP in the cytosol. 10-methyl-trans-undec-2-enoyl-ACP:NAD+ oxidoreductase (A-specific) (EC 1.3.1.0), encoded by BTURN675_RS02050.
- Malonyl-acyl-carrierprotein- + 10-methyl-undecanoyl-ACP -> CO2 + ACP + 12-methyl-3-oxo-tridecanoyl-ACP in the cytosol. 10-methyl-undecanoyl-ACP:malonyl-[acyl-carrier-protein] C-acyltransferase (decarboxylating) (EC 2.3.1.0), encoded by BTURN675_RS01955.
- NADPH + H+ + 12-methyl-3-oxo-tridecanoyl-ACP <-> NADP + 12-methyl-3-hydroxy-tridecanoyl-ACP in the cytosol. 12-methyl-3-oxo-tridecanoyl-ACP:NADP+ oxidoreductase (EC 1.1.1.0), encoded by BTURN675_RS01945.
- NADH + H+ + 6-methyl-trans-hept-2-enoyl-ACP -> NAD + 6-methyl-heptanoyl-ACP in the cytosol. 6-methyl-trans-hept-2-enoyl-ACP:NAD+ oxidoreductase (A-specific) (EC 1.3.1.0), encoded by BTURN675_RS02050.
- Malonyl-acyl-carrierprotein- + 6-methyl-heptanoyl-ACP -> CO2 + ACP + 8-methyl-3-oxo-nonanoyl-ACP in the cytosol. 6-methyl-heptanoyl-ACP:malonyl-[acyl-carrier-protein] C-acyltransferase (decarboxylating) (EC 2.3.1.0), encoded by BTURN675_RS01955.
- NADPH + H+ + 8-methyl-3-oxo-nonanoyl-ACP <-> NADP + 8-methyl-3-hydroxy-nonanoyl-ACP in the cytosol. 8-methyl-3-oxo-nonanoyl-ACP:NADP+ oxidoreductase (EC 1.1.1.0), encoded by BTURN675_RS01945.
- H+ + dATP + GMP <-> GDP + dADP in the cytosol. guanylate kinase (GMP:dATP), encoded by BTURN675_RS03075.
- -> RNA transcription in the cytosol. RNA transcription, encoded by BTURN675_RS00065 and BTURN675_RS02760 and BTURN675_RS02675 and BTURN675_RS00255 and BTURN675_RS01030 and BTURN675_RS00835 and BTURN675_RS02755 and BTURN675_RS00290.
- H2O + Ala-Leu -> L-Alanine + L-Leucine in the cytosol. aminopeptidase (EC 3.4.13.18), encoded by BTURN675_RS01410 or BTURN675_RS00170.
- O2 + 2-Octaprenyl-6-methoxyphenol -> H2O + 2-Octaprenyl-6-methoxy-1,4-benzoquinone in the cytosol. 2-octaprenyl-6-methoxyphenol hydroxylase, encoded by BTURN675_RS01225.
- -> Protein biosynthesis in the cytosol. Protein biosynthesis, encoded by BTURN675_RS02305 and BTURN675_RS00920 and BTURN675_RS00800 and BTURN675_RS02805 and BTURN675_RS00550 and BTURN675_RS00950 and BTURN675_RS00995 and BTURN675_RS01700 and BTURN675_RS00825 and BTURN675_RS01695 and BTURN675_RS01015 and BTURN675_RS01785 and BTURN675_RS03205 and BTURN675_RS02770 and BTURN675_RS01245 and BTURN675_RS01025 and BTURN675_RS01000 and BTURN675_RS00910 and BTURN675_RS00990 and BTURN675_RS01710 and BTURN675_RS00980 and BTURN675_RS01685 and BTURN675_RS00100 and BTURN675_RS00925 and BTURN675_RS02775 and BTURN675_RS01505 and BTURN675_RS00070 and BTURN675_RS00965 and BTURN675_RS02210 and BTURN675_RS00840 and BTURN675_RS01040 and BTURN675_RS00265 and BTURN675_RS01325 and BTURN675_RS02215 and BTURN675_RS02820 and BTURN675_RS01965 and BTURN675_RS00960 and BTURN675_RS01845 and BTURN675_RS02035 and BTURN675_RS01690 and BTURN675_RS01020 and BTURN675_RS00935 and BTURN675_RS00105 and BTURN675_RS03055 and BTURN675_RS02810 and BTURN675_RS00165 and BTURN675_RS01405 and BTURN675_RS00975 and BTURN675_RS00385 and BTURN675_RS00395 and BTURN675_RS00230 and BTURN675_RS00390 and BTURN675_RS00945 and BTURN675_RS01005 and BTURN675_RS02765 and BTURN675_RS00970 and BTURN675_RS00430 and BTURN675_RS00915 and BTURN675_RS00500 and BTURN675_RS00225 and BTURN675_RS00985 and BTURN675_RS00425 and BTURN675_RS00930 and BTURN675_RS02480 and BTURN675_RS01035 and BTURN675_RS00940 and BTURN675_RS02975 and BTURN675_RS02620 and BTURN675_RS01460.
- H2O + Adenosine 3-5-bisphosphate -> Phosphate + AMP in the cytosol. Adenosine 3',5'-bisphosphate 3'-phosphohydrolase (EC 3.1.3.7), encoded by BTURN675_RS00400. KEGG R00188.
- ALCTT <-> 2-Oxo-3-hydroxyisovalerate in the cytosol. 2-Acetolactate methylmutase (EC 5.4.99.3), encoded by BTURN675_RS02915. KEGG R03052.
- hexadecanoyl-acp + Malonyl-acyl-carrierprotein- -> CO2 + ACP + 3-Oxooctodecanoyl-ACP in the cytosol. 3-Oxooctodecanoyl-ACP:malonyl-[acyl-carrier-protein] C-acyltransferase (decarboxylating) (EC 2.3.1.0), encoded by BTURN675_RS01955.
- NADPH + H+ + 3-Oxooctodecanoyl-ACP <-> NADP + 3-Hydroxyoctodecanoyl-ACP in the cytosol. 3-Hydroxyoctodecanoyl-ACP:NADP+ oxidoreductase (EC 1.1.1.0), encoded by BTURN675_RS01945.
- H2O + 5-Hydroxyisourate -> CO2 + H+ + (R)-Allantoin in the cytosol. rxn04132, no gene assigned. KEGG R06063.
- NADH + H+ + 4-methyl-trans-pent-2-enoyl-ACP -> NAD + 4-methyl-pentanoyl-ACP in the cytosol. 4-methyl-trans-pent-2-enoyl-ACP:NAD+ oxidoreductase (A-specific) (EC 1.3.1.0), encoded by BTURN675_RS02050.
- Malonyl-acyl-carrierprotein- + 4-methyl-pentanoyl-ACP -> CO2 + ACP + 6-methyl-3-oxo-heptanoyl-ACP in the cytosol. 4-methyl-pentanoyl-ACP:malonyl-[acyl-carrier-protein] C-acyltransferase (decarboxylating) (EC 2.3.1.0), encoded by BTURN675_RS01955.
- NADPH + H+ + 6-methyl-3-oxo-heptanoyl-ACP <-> NADP + 6-methyl-3-hydroxy-heptanoyl-ACP in the cytosol. 6-methyl-3-oxo-heptanoyl-ACP:NADP+ oxidoreductase (EC 1.1.1.0), encoded by BTURN675_RS01945.
- NADH + H+ + 12-methyl-trans-tridec-2-enoyl-ACP -> NAD + 12-methyl-tridecanoyl-ACP in the cytosol. 12-methyl-trans-tridec-2-enoyl-ACP:NAD+ oxidoreductase (A-specific) (EC 1.3.1.0), encoded by BTURN675_RS02050.
- Malonyl-acyl-carrierprotein- + 12-methyl-tridecanoyl-ACP -> CO2 + ACP + 14-methyl-3-oxo-pentadecanoyl-ACP in the cytosol. 12-methyl-tridecanoyl-ACP:malonyl-[acyl-carrier-protein] C-acyltransferase (decarboxylating) (EC 2.3.1.0), encoded by BTURN675_RS01955.
- NADPH + H+ + 14-methyl-3-oxo-pentadecanoyl-ACP <-> NADP + 14-methyl-3-hydroxy-pentadecanoyl-ACP in the cytosol. 14-methyl-3-oxo-pentadecanoyl-ACP:NADP+ oxidoreductase (EC 1.1.1.0), encoded by BTURN675_RS01945.
- H+ + Glycerol-3-phosphate + Palmitoyl-CoA -> CoA + 1-hexadecanoyl-sn-glycerol 3-phosphate in the cytosol. glycerol-3-phosphate: acyl-coa acyltransferase (16:0) (EC 2.3.1.15), encoded by BTURN675_RS00275 and BTURN675_RS01960.
- Palmitoyl-CoA + 1-hexadecanoyl-sn-glycerol 3-phosphate -> CoA + 1,2-dihexadecanoyl-sn-glycerol 3-phosphate in the cytosol. palmitoyl-1-acylglycerol-3-phosphate O-acyltransferase (EC 2.3.1.51), encoded by BTURN675_RS00300.
- D-glucose-6-phosphate <-> D-fructose-6-phosphate in the cytosol. D-glucose-6-phosphate aldose-ketose-isomerase (EC 5.3.1.9), encoded by BTURN675_RS03145. KEGG R00771.
- NAD + Dihydrolipoamide <-> NADH + H+ + Lipoamide in the cytosol. Dihydrolipoamide:NAD+ oxidoreductase (EC 1.8.1.4), encoded by BTURN675_RS00715. KEGG R01698.
- NADH + H+ + 8-methyl-trans-non-2-enoyl-ACP -> NAD + 8-methyl-nonanoyl-ACP in the cytosol. 8-methyl-trans-non-2-enoyl-ACP:NAD+ oxidoreductase (A-specific) (EC 1.3.1.0), encoded by BTURN675_RS02050.
- Malonyl-acyl-carrierprotein- + 8-methyl-nonanoyl-ACP -> CO2 + ACP + 10-methyl-3-oxo-undecanoyl-ACP in the cytosol. 8-methyl-nonanoyl-ACP:malonyl-[acyl-carrier-protein] C-acyltransferase (decarboxylating) (EC 2.3.1.0), encoded by BTURN675_RS01955.
- NADPH + H+ + 10-methyl-3-oxo-undecanoyl-ACP <-> NADP + 10-methyl-3-hydroxy-undecanoyl-ACP in the cytosol. 10-methyl-3-oxo-undecanoyl-ACP:NADP+ oxidoreductase (EC 1.1.1.0), encoded by BTURN675_RS01945.
- H2O + 5-Hydroxyisourate -> CO2 + H+ + Allantoin in the cytosol. rxn04133, no gene assigned. KEGG R06064.
- H2O2 + trdrd -> 2 H2O + trdox in the cytosol. hydrogen peroxide reductase (thioredoxin) (EC 1.11.1.-), encoded by BTURN675_RS02910.
- H2O + Cystathionine -> NH3 + Pyruvate + Homocysteine in the cytosol. Cystathionine L-homocysteine-lyase (deaminating) (EC 4.4.1.8), encoded by BTURN675_RS00305. KEGG R01285.
- TPP + ALCTT <-> Pyruvate + 2-Hydroxyethyl-ThPP in the cytosol. 2-Acetolactate pyruvate-lyase (carboxylating) (EC 2.2.1.6), encoded by BTURN675_RS02940 and BTURN675_RS02935. KEGG R03050.
- 2-Oxobutyrate + 2-Hydroxyethyl-ThPP <-> TPP + 2-Aceto-2-hydroxybutanoate in the cytosol. (S)-2-Aceto-2-hydroxybutanoate pyruvate-lyase (carboxylating) (EC 2.2.1.6), encoded by BTURN675_RS02940 and BTURN675_RS02935. KEGG R04673.
- NADH + H+ + trans-Octodec-2-enoyl-ACP -> NAD + Octodecanoyl-ACP in the cytosol. trans-Octodec-2-enoyl-ACP:NAD+ oxidoreductase (A-specific) (EC 1.3.1.0), encoded by BTURN675_RS02050.
- Allantoate -> H2O + Allantoin in the cytosol. Allantoin amidohydrolase (EC 3.5.2.5), no gene assigned. KEGG R02424.
- H2O + ATP + CO2 + AIR -> ADP + Phosphate + 2 H+ + 5'-Phosphoribosyl-4-carboxy-5-aminoimidazole in the cytosol. phosphoribosylaminoimidazole carboxylase (ATP-dependent), no gene assigned.
- 2 O2 + 2 H+ + CoproporphyrinogenIII -> 2 CO2 + 2 H2O2 + ProtoporphyrinogenIX in the cytosol. coproporphyrinogen oxidase, no gene assigned.
- 2-Oxoglutarate + H+ + Isochorismate -> CO2 + Pyruvate + SHCHC in the cytosol. menaquinone biosynthesis protein-related (EC 2.5.1.64, 4.1.1.71, 4.1.3.-), no gene assigned.